One subsystem of AGORA2 Escherichia coli KTE175, a genome-scale metabolic model of Escherichia coli KTE175, version 2.01: 39 reactions and 39 genes.

1. R07384
   CMP + 2 H+ + Plasmenylethanolamine <-> 1-Alkenyl-2-acylglycerol + CDP-ethanolamine(1-)  (cytosol)
   Genes: A135_RS20910 or WP_000964131.1
   MetaNetX MNXR17268

2. Ethanolamine ammonia-lyase, EC 4.3.1.7
   Ethanolamine -> Acetaldehyde + Ammonium  (cytosol)
   Genes: (A135_RS08140 or WP_001610811.1) or A135_RS08145 or (A135_RS14620 or WP_000423736.1)
   Rhea 15316; KEGG R00749; MetaNetX MNXR97968

3. Ethanolamine phosphorylase, EC 4.99.1.-
   Ethanolamine + phosphate -> (2-Aminoethyl)phosphonate + Hydrogen peroxide  (cytosol)
   Genes: A135_RS03160
   MetaNetX MNXR15609

4. glucosamine-1-phosphate N-acetyltransferase, EC 2.3.1.157
   Acetyl-CoA + D-Glucosamine 1-phosphate -> N-Acetyl-D-glucosamine 1-phosphate + CoA + H+  (cytosol)
   Genes: 1181725.3.4923_5_4.peg
   MetaNetX MNXR2417

5. glutamine synthetase (uaaAgld), EC 6.3.1.2
   ATP + Ammonium + Undecaprenyl-diphospho-N-acetylmuramoyl-(N-acetylglucosamine)-L-alanyl-D-glutamyl-L-lysyl-D-alanyl-D-alanine -> ADP + H+ + phosphate + Undecaprenyl-diphospho-N-acetylmuramoyl-(N-acetylglucosamine)-L-alanyl-D-glutaminyl-L-lysyl-D-alanyl-D-alanine  (cytosol)
   Genes: A135_RS00535
   MetaNetX MNXR83019

6. 3-hydroxybutyryl-CoA dehydrogenase, EC 1.1.1.157
   3-hydroxyadipyl-CoA + NAD+ -> 2 H+ + NADH + 3-Oxoadipyl-CoA  (cytosol)

7. Hexadecanoyl(palmitoyl)-glycerol-3-phosphate O-acyltransferase
   Glycerol 3-phosphate + fa6coa,Iso-C16:0 CoA Isohexadecanoyl-CoA <-> 1-hexadecanoyl-sn-glycerol 3-phosphate + CoA  (cytosol)
   Genes: (A135_RS23760 or WP_001272796.1) or (A135_RS16135 and A135_RS04640)
   MetaNetX MNXR80496

8. phosphoglucosamine mutase, EC 5.4.2.10
   D-Glucosamine 1-phosphate <-> D-Glucosamine 6-phosphate  (cytosol)
   Genes: 1181725.3.4332_3.peg
   MetaNetX MNXR4183

9. Stearoyl-glycerol-3-phosphate O-acyltransferase
   Glycerol 3-phosphate + Stearoyl-CoA (n-C18:0CoA) -> 1-octadecanoyl-sn-glycerol 3-phosphate + CoA  (cytosol)
   Genes: (WP_001272796.1 or A135_RS23760) or (A135_RS16135 and A135_RS04640)
   MetaNetX MNXR92341

10. Tetradecanoyl-CoA(myristoyl)-glycerol-3-phosphate O-acyltransferase
   Glycerol 3-phosphate + Tetradecanoyl-CoA (n-C14:0CoA) <-> 1-tetradecanoyl-sn-glycerol 3-phosphate + CoA  (cytosol)
   Genes: (A135_RS23760 or WP_001272796.1) or (A135_RS04640 and A135_RS16135)
   MetaNetX MNXR28660

11. dTDP-4-amino-4,6-dideoxy-D-glucose transaminase, EC 2.6.1.59
   dTDP-4-dehydro-6-deoxy-alpha-D-glucose(2-) + L-glutamate -> 2-Oxoglutarate + dTDP-4-amino-4,6-dideoxy-D-galactose  (cytosol)
   Genes: A135_RS01010
   MetaNetX MNXR76035

12. dTDP-4-amino-4,6-dideoxy-D-glucose acetyltransferase, EC 2.3.1.210
   Acetyl-CoA + dTDP-4-amino-4,6-dideoxy-D-galactose -> CoA + dTDP-4-acetamido-4,6-dideoxy-D-galactose + H+  (cytosol)
   Genes: A135_RS01015
   MetaNetX MNXR94268

13. DTDP-4-Dehydrorhamnose 3, 5-Epimerase, EC 5.1.3.13
   dTDP-4-dehydro-6-deoxy-alpha-D-glucose(2-) -> dTDP-4-dehydro-6-deoxy-L-mannose(2-)  (cytosol)
   Genes: A135_RS10300 or WP_001100981.1
   MetaNetX MNXR74752

14. myristoyl-lipoteichoic acid synthesis (n=24), linked, N-acetylglucosamine substituted, EC 2.7.8.-
   Myristoyllipoteichoic acid (n=24), linked, unsubstituted + 24 UDP-N-acetyl-alpha-D-glucosamine(2-) <-> 24 H+ + Myristoyllipoteichoic acid (n=24), linked, N-acetyl-D-glucosamine + 24 UDP  (cytosol)
   Genes: A135_RS01045
   MetaNetX MNXR67455

15. palmitoyl-lipoteichoic acid synthesis (n=24), linked, N-acetylglucosamine substituted, EC 2.7.8.-
   Palmitoyllipoteichoic acid (n=24), linked, unsubstituted + 24 UDP-N-acetyl-alpha-D-glucosamine(2-) <-> 24 H+ + Palmitoyllipoteichoic acid (n=24), linked, N-acetyl-D-glucosamine + 24 UDP  (cytosol)
   Genes: A135_RS01045
   MetaNetX MNXR67454

16. stearoyl-lipoteichoic acid synthesis (n=24), linked, N-acetylglucosamine substituted, EC 2.7.8.-
   Stearoyllipoteichoic acid (n=24), linked, unsubstituted + 24 UDP-N-acetyl-alpha-D-glucosamine(2-) <-> 24 H+ + Stearoyllipoteichoic acid (n=24), linked, N-acetyl-D-glucosamine + 24 UDP  (cytosol)
   Genes: A135_RS01045
   MetaNetX MNXR67456

17. anteisopentadecanoyl-lipoteichoic acid synthesis (n=24), linked, N-acetylglucosamine substituted, EC 2.7.8.-
   Anteisopentadecanoyllipoteichoic acid (n=24), linked, unsubstituted + 24 UDP-N-acetyl-alpha-D-glucosamine(2-) <-> Anteisopentadecanoyllipoteichoic acid (n=24), linked, N-acetyl-D-glucosamine + 24 H+ + 24 UDP  (cytosol)
   Genes: A135_RS01045
   MetaNetX MNXR67461

18. anteisoheptadecanoyl-lipoteichoic acid synthesis (n=24), linked, N-acetylglucosamine substituted, EC 2.7.8.-
   Anteisoheptadecanoyllipoteichoic acid (n=24), linked, unsubstituted + 24 UDP-N-acetyl-alpha-D-glucosamine(2-) <-> Anteisoheptadecanoyllipoteichoic acid (n=24), linked, N-acetyl-D-glucosamine + 24 H+ + 24 UDP  (cytosol)
   Genes: A135_RS01045
   MetaNetX MNXR67458

19. isotetradecanoyl-lipoteichoic acid synthesis (n=24), linked, N-acetylglucosamine substituted, EC 2.7.8.-
   Isotetradecanoyllipoteichoic acid (n=24), linked, unsubstituted + 24 UDP-N-acetyl-alpha-D-glucosamine(2-) <-> 24 H+ + Isotetradecanoyllipoteichoic acid (n=24), linked, N-acetyl-D-glucosamine + 24 UDP  (cytosol)
   Genes: A135_RS01045
   MetaNetX MNXR67459

20. isopentadecanoyl-lipoteichoic acid synthesis (n=24), linked, N-acetylglucosamine substituted, EC 2.7.8.-
   Isopentadecanoyllipoteichoic acid (n=24), linked, unsubstituted + 24 UDP-N-acetyl-alpha-D-glucosamine(2-) <-> 24 H+ + Isopentadecanoyllipoteichoic acid (n=24), linked, N-acetyl-D-glucosamine + 24 UDP  (cytosol)
   Genes: A135_RS01045
   MetaNetX MNXR67460

21. isohexadecanoyl-lipoteichoic acid synthesis (n=24), linked, N-acetylglucosamine substituted, EC 2.7.8.-
   Isohexadecanoyllipoteichoic acid (n=24), linked, unsubstituted + 24 UDP-N-acetyl-alpha-D-glucosamine(2-) <-> 24 H+ + Isohexadecanoyllipoteichoic acid (n=24), linked, N-acetyl-D-glucosamine + 24 UDP  (cytosol)
   Genes: A135_RS01045
   MetaNetX MNXR67462

22. isoheptadecanoyl-lipoteichoic acid synthesis (n=24), linked, N-acetylglucosamine substituted, EC 2.7.8.-
   Isoheptadecanoyllipoteichoic acid (n=24), linked, unsubstituted + 24 UDP-N-acetyl-alpha-D-glucosamine(2-) <-> 24 H+ + Isoheptadecanoyllipoteichoic acid (n=24), linked, N-acetyl-D-glucosamine + 24 UDP  (cytosol)
   Genes: A135_RS01045
   MetaNetX MNXR67457

23. UDP-N-acetylenolpyruvoylglucosamine reductase, EC 1.1.1.158
   H+ + NADPH + UDP-N-acetyl-3-O-(1-carboxyvinyl)-D-glucosamine -> NADP+ + UDP-N-acetylmuramate  (cytosol)
   Genes: WP_001016670.1 or A135_RS24115
   MetaNetX MNXR55988

24. UDP-N-acetylmuramoyl-L-alanine synthetase, EC 6.3.2.8
   L-alanine + ATP + UDP-N-acetylmuramate -> ADP + H+ + phosphate + UDP-N-acetylmuramoyl-L-alanine  (cytosol)
   Genes: A135_RS20890 or (WP_000030923.1 or WP_000919226.1)
   MetaNetX MNXR55986

25. UDP-N-acetylmuramoyl-L-alanyl-D-glutamate synthetase, EC 6.3.2.9
   ATP + D-Glutamate + UDP-N-acetylmuramoyl-L-alanine -> ADP + H+ + phosphate + UDP-N-acetylmuramoyl-L-alanyl-D-glutamate  (cytosol)
   Genes: A135_RS20905
   MetaNetX MNXR5205

26. UDP-N-acetylmuramoyl-L-alanyl-D-glutamate:L-lysine ligase
   ATP + L-lysine + UDP-N-acetylmuramoyl-L-alanyl-D-glutamate <-> ADP + H+ + phosphate + UDP-N-acetylmuramoyl-L-alanyl-alpha-D-glutamyl-L-lysine  (cytosol)
   Genes: WP_000192747.1 or A135_RS05930

27. UDP-N-acetylmuramoyl-L-alanyl-D-glutamyl-meso-2,6-diaminopimelate synthetase, EC 6.3.2.13
   meso-2,6-Diaminoheptanedioate + ATP + UDP-N-acetylmuramoyl-L-alanyl-D-glutamate -> ADP + H+ + phosphate + UDP-N-acetylmuramoyl-L-alanyl-D-gamma-glutamyl-meso-2,6-diaminopimelate  (cytosol)
   Genes: A135_RS20920
   MetaNetX MNXR5186

28. UDP-N-acetylmuramoyl-L-alanyl-D-glutamyl-meso-2,6-diaminopimeloyl-D-alanyl-D-alanine synthetase, EC 6.3.2.15
   D-Alanyl-D-alanine + ATP + UDP-N-acetylmuramoyl-L-alanyl-D-gamma-glutamyl-meso-2,6-diaminopimelate -> ADP + H+ + phosphate + UDP-N-acetylmuramoyl-L-alanyl-D-glutamyl-meso-2,6-diaminopimeloyl-D-alanyl-D-alanine  (cytosol)
   MetaNetX MNXR5251

29. phospho-N-acetylmuramoyl-pentapeptide-transferase (meso-2,6-diaminopimelate), EC 2.7.8.13
   Undecaprenyl phosphate + UDP-N-acetylmuramoyl-L-alanyl-D-glutamyl-meso-2,6-diaminopimeloyl-D-alanyl-D-alanine -> Undecaprenyl-diphospho-N-acetylmuramoyl-L-alanyl-D-glutamyl-meso-2,6-diaminopimeloyl-D-alanyl-D-alanine + UMP  (cytosol)
   Genes: WP_000964131.1 or A135_RS20910
   MetaNetX MNXR4101

30. UDP-N-acetylglucosamine-N-acetylmuramyl-(pentapeptide)pyrophosphoryl-undecaprenol N-acetylglucosamine transferase, EC 2.4.1.227
   UDP-N-acetyl-alpha-D-glucosamine(2-) + Undecaprenyl-diphospho-N-acetylmuramoyl-L-alanyl-D-glutamyl-meso-2,6-diaminopimeloyl-D-alanyl-D-alanine -> H+ + Undecaprenyl-diphospho-N-acetylmuramoyl-(N-acetylglucosamine)-L-ala-D-glu-meso-2,6-diaminopimeloyl-D-ala-D-ala + UDP  (cytosol)
   Genes: WP_000016567.1 or A135_RS20895
   MetaNetX MNXR55985

31. glutamine synthetase (uaagmda), EC 6.3.1.2
   ATP + Ammonium + Undecaprenyl-diphospho-N-acetylmuramoyl-(N-acetylglucosamine)-L-ala-D-glu-meso-2,6-diaminopimeloyl-D-ala-D-ala -> ADP + H+ + phosphate + Undecaprenyl-diphospho-N-acetylmuramoyl-(N-acetylglucosamine)-L-alanyl-D-glutaminyl-meso-2,6-diaminopimeloyl-D-alanyl-D-alanine  (cytosol)
   Genes: A135_RS00535
   MetaNetX MNXR83021

32. Peptidoglycan subunit synthesis
   Peptidoglycan polymer (n-1 subunits) + H+ + Undecaprenyl-diphospho-N-acetylmuramoyl-(N-acetylglucosamine)-L-ala-D-glu-meso-2,6-diaminopimeloyl-D-ala-D-ala -> Peptidoglycan polymer (n subunits) + CO2 + Undecaprenyl diphosphate  (cytosol)
   Genes: A135_RS20585 or A135_RS03050
   MetaNetX MNXR67415

33. undecaprenyl-diphosphatase, EC 3.6.1.27
   H2O + Undecaprenyl diphosphate -> H+ + phosphate + Undecaprenyl phosphate  (cytosol)
   Genes: WP_001296428.1 or A135_RS04650 or WP_000892317.1
   MetaNetX MNXR55989

34. UDP-N-acetylglucosamine:undecaprenylphosphate N-acetylglucosamine -1-phosphate transferase, EC 2.7.8.33
   UDP-N-acetyl-alpha-D-glucosamine(2-) + Undecaprenyl phosphate -> UMP + Undecaprenyl diphospho N-acetyl-glucosamine  (cytosol)
   Genes: A135_RS01045
   MetaNetX MNXR81467

35. phospho-N-acetylmuramoyl-pentapeptide-transferase (gamma-glutamate), EC 2.7.8.13
   UDP-N-acetylmuramoyl-L-alanyl-gamma-D-glutamyl-L-lysyl-D-alanyl-D-alanine + Undecaprenyl phosphate -> Undecaprenyl-diphospho-N-acetylmuramoyl-L-alanyl-gamma-D-glutamyl-L-lysyl-D-alanyl-D-alanine + UMP  (cytosol)
   Genes: WP_000964131.1 or A135_RS20910
   MetaNetX MNXR55822

36. UDP-N-acetylglucosamine-N-acetylmuramyl-(pentapeptide)pyrophosphoryl-undecaprenol N-acetylglucosamine transferase, EC 2.4.1.227
   Undecaprenyl-diphospho-N-acetylmuramoyl-L-alanyl-gamma-D-glutamyl-L-lysyl-D-alanyl-D-alanine + UDP-N-acetyl-alpha-D-glucosamine(2-) -> H+ + Undecaprenyl-diphospho-N-acetylmuramoyl-(N-acetylglucosamine)-L-alanyl-gamma-D-glutamyl-L-lysyl-D-alanyl-D-alanine + UDP  (cytosol)
   Genes: WP_000016567.1 or A135_RS20895
   MetaNetX MNXR55984

37. glutamine synthetase (uaaGgla), EC 6.3.1.2
   ATP + Ammonium + Undecaprenyl-diphospho-N-acetylmuramoyl-(N-acetylglucosamine)-L-alanyl-gamma-D-glutamyl-L-lysyl-D-alanyl-D-alanine -> ADP + H+ + phosphate + Undecaprenyl-diphospho-N-acetylmuramoyl-(N-acetylglucosamine)-L-alanyl-D-isoglutaminyl-L-lysyl-D-alanyl-D-alanine  (cytosol)
   Genes: A135_RS00535
   MetaNetX MNXR83020

38. Undecaprenyl diphosphate synthase, EC 2.5.1.31
   Farnesyl diphosphate + 8 Isopentenyl diphosphate -> 8 Diphosphate + Undecaprenyl diphosphate  (cytosol)
   Genes: A135_RS20450
   MetaNetX MNXR55990

39. URFGTT, EC 2.1.1.-
   2-Octaprenyl-6-methoxy-1,4-benzoquinone + S-Adenosyl-L-methionine -> 2-Octaprenyl-3-methyl-6-methoxy-1,4-benzoquinone + S-Adenosyl-L-homocysteine + H+  (cytosol)
   Genes: 1181725.3.1331_13.peg or 1181725.3.5039_13.peg
   MetaNetX MNXR56039

Genes: A135_RS01045, WP_000192747.1, A135_RS05930, A135_RS20910, WP_000964131.1, A135_RS08140, WP_001610811.1, A135_RS08145, A135_RS14620, WP_000423736.1, A135_RS03160, 1181725.3.4923_5_4.peg, A135_RS00535, A135_RS23760, WP_001272796.1, A135_RS16135, A135_RS04640, A135_RS20585, A135_RS03050, 1181725.3.4332_3.peg, A135_RS01015, A135_RS01010, A135_RS10300, WP_001100981.1, A135_RS20920, WP_000016567.1, A135_RS20895, A135_RS20905, A135_RS20890, WP_000030923.1, WP_000919226.1, WP_001016670.1, A135_RS24115, WP_001296428.1, A135_RS04650, WP_000892317.1, A135_RS20450, 1181725.3.1331_13.peg, 1181725.3.5039_13.peg

Subsystem: Cell wall biosynthesis